CoA synthesis in Lactobacillus mucosae LM1
Subsystem of AGORA 1.03 Lactobacillus mucosae LM1, a genome-scale metabolic model of Lactobacillus mucosae LM1. It holds 11 reactions and 12 genes.

1. acyl-carrier protein synthase, EC 2.7.8.7
   apoprotein + CoA => acyl carrier protein + H+ + adenosine 3,5-bismonophosphate(4-)  (cytosol)
   Genes: g.24465.CDS.538

2. Pantothenate Kinase, EC 2.7.1.33
   ATP + (R)-Pantothenate => D-4-Phosphopantothenate + ADP + H+  (cytosol)
   Genes: 1130798.3.peg.1402

3. Phosphopantothenate-Cysteine Ligase, EC 6.3.2, 6.3.2.5
   D-4-Phosphopantothenate + ATP + L-cysteine => N-((R)-4-Phosphopantothenoyl)-L-cysteine + AMP + H+ + Diphosphate  (cytosol)
   Genes: 1130798.3.peg.487

4. Phosphopantothenoylcysteine Decarboxylase, EC 4.1.1.36
   N-((R)-4-Phosphopantothenoyl)-L-cysteine + H+ => CO2 + Pantetheine 4-phosphate  (cytosol)
   Genes: 1130798.3.peg.487

5. Phosphopantetheine Adenylyltransferase (Ec 2.7.7.3)
   ATP + H+ + Pantetheine 4-phosphate => Dephospho-CoA + Diphosphate  (cytosol)
   Genes: 1130798.3.peg.1358 or 1130798.3.peg.615

6. Dephospho Coenzyme A Kinase, EC 2.7.1.24
   ATP + Dephospho-CoA => ADP + CoA + H+  (cytosol)
   Genes: 1130798.3.peg.938

7. ATP:Pantothenate 4-Phosphotransferase
   ATP + pantetheine <=> ADP + H+ + Pantetheine 4-phosphate  (cytosol)
   Genes: g.24465.CDS.1610

8. (R)-4-Phosphopantothenate:L-Cysteine Ligase Ec:6.3.2.5
   D-4-Phosphopantothenate + CTP + L-cysteine => N-((R)-4-Phosphopantothenoyl)-L-cysteine + CMP + H+ + Diphosphate  (cytosol)
   Genes: g.24465.CDS.244

9. 2 dehydropantoate formaldehyde lyase 3 methyl 2 oxobutanoate forming
   2-Dehydropantoate <=> 3-methyl-2-oxobutanoate + formaldehyde  (cytosol)
   Genes: g.24465.CDS.657

10. 3-methyl-2-oxobutanoate hydroxymethyltransferase, EC 2.1.2.11
   3-methyl-2-oxobutanoate + H2O + 5,10-Methylenetetrahydrofolate => 2-Dehydropantoate + 5,6,7,8-Tetrahydrofolate  (cytosol)
   Genes: g.24465.CDS.657

11. 2 dehydropantoate 2 reductase
   2-Dehydropantoate + H+ + NADPH <=> NADP+ + (R)-Pantoate  (cytosol)
   Genes: 1130798.3.peg.1303 or 1130798.3.peg.440 or 1130798.3.peg.441